# Biosynthesis of nucleotide sugars - Haemophilus haemolyticus
KEGG pathway hhz01250
Organism: Haemophilus haemolyticus (Prokaryotes > Bacteria > other Gammaproteobacteria > Haemophilus)
The steps and any description are KEGG's general ones. This genome's genes are matched to them by orthology.
Class: Pathway map

## UDP-MurNAc biosynthesis, Fru-6P => UDP-MurNAc (module M00995, complete in this genome)
1) D-Fructose 6-phosphate => D-Glucosamine 6-phosphate. L-Glutamine + D-Fructose 6-phosphate <=> L-Glutamate + D-Glucosamine 6-phosphate (R00768, EC 2.6.1.16). Catalysed by glutamine---fructose-6-phosphate transaminase (isomerizing): glmS (NCTC10839_00707).
2) D-Glucosamine 6-phosphate => alpha-D-Glucosamine 1-phosphate. alpha-D-Glucosamine 1-phosphate <=> D-Glucosamine 6-phosphate (R02060, EC 5.4.2.10). Catalysed by phosphoglucosamine mutase: glmM (NCTC10839_01347).
3) alpha-D-Glucosamine 1-phosphate => N-Acetyl-alpha-D-glucosamine 1-phosphate. Acetyl-CoA + alpha-D-Glucosamine 1-phosphate <=> CoA + N-Acetyl-alpha-D-glucosamine 1-phosphate (R05332, EC 2.3.1.157). Catalysed by bifunctional UDP-N-acetylglucosamine pyrophosphorylase / glucosamine-1-phosphate N-acetyltransferase: glmU (NCTC10839_00568).
4) N-Acetyl-alpha-D-glucosamine 1-phosphate => UDP-N-acetyl-alpha-D-glucosamine. UTP + N-Acetyl-alpha-D-glucosamine 1-phosphate <=> Diphosphate + UDP-N-acetyl-alpha-D-glucosamine (R00416, EC 2.7.7.23). Catalysed by bifunctional UDP-N-acetylglucosamine pyrophosphorylase / glucosamine-1-phosphate N-acetyltransferase: glmU.
5) UDP-N-acetyl-alpha-D-glucosamine => UDP-N-acetyl-3-(1-carboxyvinyl)-D-glucosamine. Phosphoenolpyruvate + UDP-N-acetyl-alpha-D-glucosamine <=> UDP-N-acetyl-3-(1-carboxyvinyl)-D-glucosamine + Orthophosphate (R00660, EC 2.5.1.7). Catalysed by UDP-N-acetylglucosamine 1-carboxyvinyltransferase: murA (NCTC10839_00032).
6) UDP-N-acetyl-3-(1-carboxyvinyl)-D-glucosamine => UDP-N-acetylmuramate. UDP-N-acetylmuramate + NAD+ <=> UDP-N-acetyl-3-(1-carboxyvinyl)-D-glucosamine + NADH + H+ (R03191, EC 1.3.1.98). Catalysed by UDP-N-acetylmuramate dehydrogenase: murB (NCTC10839_00243). Alternatively: UDP-N-acetylmuramate + NADP+ <=> UDP-N-acetyl-3-(1-carboxyvinyl)-D-glucosamine + NADPH + H+ (R03192, EC 1.3.1.98). Catalysed by UDP-N-acetylmuramate dehydrogenase: murB.

## ADP-LDmanHep biosynthesis, sedoheptulose-7P => ADP-LDmanHep (module M00064, complete in this genome)
1) Sedoheptulose 7-phosphate <=> D-glycero-beta-D-manno-Heptose 7-phosphate (R05645, EC 5.3.1.28). Catalysed by D-sedoheptulose 7-phosphate isomerase: gmhA (NCTC10839_01132).
2) D-glycero-beta-D-manno-Heptose 7-phosphate => D-glycero-beta-D-manno-Heptose 1,7-bisphosphate. ATP + D-glycero-beta-D-manno-Heptose 7-phosphate <=> ADP + D-glycero-beta-D-manno-Heptose 1,7-bisphosphate (R05646, EC 2.7.1.167). Catalysed by D-beta-D-heptose 7-phosphate kinase / D-beta-D-heptose 1-phosphate adenosyltransferase: hldE (NCTC10839_01336).
3) D-glycero-beta-D-manno-Heptose 1,7-bisphosphate => D-glycero-beta-D-manno-Heptose 1-phosphate. D-glycero-beta-D-manno-Heptose 1,7-bisphosphate + H2O <=> D-glycero-beta-D-manno-Heptose 1-phosphate + Orthophosphate (R05647, EC 3.1.3.82). Catalysed by D-glycero-D-manno-heptose 1,7-bisphosphate phosphatase: gmhB (NCTC10839_00589).
4) D-glycero-beta-D-manno-Heptose 1-phosphate => ADP-D-glycero-beta-D-manno-heptose. ATP + D-glycero-beta-D-manno-Heptose 1-phosphate <=> Diphosphate + ADP-D-glycero-beta-D-manno-heptose (R05644, EC 2.7.7.70). Catalysed by D-beta-D-heptose 7-phosphate kinase / D-beta-D-heptose 1-phosphate adenosyltransferase: hldE.
5) ADP-D-glycero-beta-D-manno-heptose <=> ADP-L-glycero-beta-D-manno-heptose (R05176, EC 5.1.3.20). Catalysed by ADP-L-glycero-D-manno-heptose 6-epimerase: hldD (NCTC10839_00265).

## CMP-KDO biosynthesis, ribulose-5P => CMP-KDO (module M00063, complete in this genome)
1) D-Ribulose 5-phosphate => D-Arabinose 5-phosphate. D-Arabinose 5-phosphate <=> D-Ribulose 5-phosphate (R01530, EC 5.3.1.13). Catalysed by arabinose-5-phosphate isomerase: kpsF (NCTC10839_01611).
2) D-Arabinose 5-phosphate => 3-Deoxy-D-manno-octulosonate 8-phosphate. 3-Deoxy-D-manno-octulosonate 8-phosphate + Orthophosphate <=> Phosphoenolpyruvate + D-Arabinose 5-phosphate + H2O (R03254, EC 2.5.1.55). Catalysed by 2-dehydro-3-deoxyphosphooctonate aldolase (KDO 8-P synthase): kdsA (NCTC10839_01306).
3) 3-Deoxy-D-manno-octulosonate 8-phosphate => 3-Deoxy-D-manno-octulosonate. 3-Deoxy-D-manno-octulosonate 8-phosphate + H2O <=> 3-Deoxy-D-manno-octulosonate + Orthophosphate (R03350, EC 3.1.3.45). Catalysed by 3-deoxy-D-manno-octulosonate 8-phosphate phosphatase (KDO 8-P phosphatase): NCTC10839_01612.
4) 3-Deoxy-D-manno-octulosonate => CMP-3-deoxy-D-manno-octulosonate. CTP + 3-Deoxy-D-manno-octulosonate <=> Diphosphate + CMP-3-deoxy-D-manno-octulosonate (R03351, EC 2.7.7.38). Catalysed by 3-deoxy-manno-octulosonate cytidylyltransferase (CMP-KDO synthetase): kdsB (NCTC10839_01034).

## UDP-Gal biosynthesis, Gal => UDP-Gal (module M00554, complete in this genome)
1) alpha-D-Galactose => alpha-D-Galactose 1-phosphate. ATP + alpha-D-Galactose <=> ADP + alpha-D-Galactose 1-phosphate (R01092, EC 2.7.1.6). Catalysed by galactokinase: galK (NCTC10839_00043).
2) alpha-D-Galactose 1-phosphate => UDP-alpha-D-galactose. UDP-glucose + alpha-D-Galactose 1-phosphate <=> D-Glucose 1-phosphate + UDP-alpha-D-galactose (R00955, EC 2.7.7.12). Catalysed by UDPglucose--hexose-1-phosphate uridylyltransferase: galT (NCTC10839_00044).

## GDP-DDmanHep biosynthesis, sedoheptulose-7P => GDP-DDmanHep (module M01028, partly present)
1) Sedoheptulose 7-phosphate <=> D-glycero-alpha-D-manno-Heptose 7-phosphate (R09769, EC 5.3.1.28). Catalysed by D-sedoheptulose 7-phosphate isomerase: gmhA.
2) D-glycero-alpha-D-manno-Heptose 7-phosphate => D-glycero-alpha-D-manno-Heptose 1,7-bisphosphate. Reaction R09770. No gene is listed for this step.
3) D-glycero-alpha-D-manno-Heptose 1,7-bisphosphate => D-glycero-alpha-D-manno-Heptose 1-phosphate. D-glycero-alpha-D-manno-Heptose 1,7-bisphosphate + H2O <=> D-glycero-alpha-D-manno-Heptose 1-phosphate + Orthophosphate (R09771, EC 3.1.3.83). Catalysed by D-glycero-D-manno-heptose 1,7-bisphosphate phosphatase: gmhB.
4) D-glycero-alpha-D-manno-Heptose 1-phosphate => GDP-D-glycero-alpha-D-manno-heptose. Reaction R09772. No gene is listed for this step.

## GDP-Man biosynthesis, Fru-6P => GDP-Man (module M01000, partly present)
1) D-Fructose 6-phosphate <=> D-Mannose 6-phosphate. D-Mannose 6-phosphate <=> D-Fructose 6-phosphate (R00772, EC 5.3.1.8). Catalysed by mannose-6-phosphate isomerase: manA (NCTC10839_01189).
2) D-Mannose 6-phosphate <=> D-Mannose 1-phosphate (R01818, EC 5.4.2.8). Catalysed by phosphomannomutase: NCTC10839_00368.
3) D-Mannose 1-phosphate => GDP-mannose. Reaction R00885. No gene is listed for this step.

## Further reactions
UDP-N-acetyl-alpha-D-glucosamine => UDP-2-acetamido-4-dehydro-2,6-dideoxyglucose. UDP-N-acetyl-alpha-D-glucosamine <=> UDP-2-acetamido-4-dehydro-2,6-dideoxyglucose + H2O (R10266, EC 4.2.1.135). Catalysed by UDP-N-acetylglucosamine 4,6-dehydratase: capD (NCTC10839_00789).
N-Acetylneuraminate <=> CMP-N-acetylneuraminate. CTP + N-Acetylneuraminate <=> Diphosphate + CMP-N-acetylneuraminate (R01117, EC 2.7.7.43). Catalysed by N-acylneuraminate cytidylyltransferase: neuA (NCTC10839_01659).
1,6-Anhydro-N-acetyl-beta-muramate => N-Acetylmuramic acid 6-phosphate. ATP + 1,6-Anhydro-N-acetyl-beta-muramate + H2O <=> ADP + N-Acetylmuramic acid 6-phosphate (R12755, EC 2.7.1.170). Catalysed by anhydro-N-acetylmuramic acid kinase: anmK (NCTC10839_00657).
D-Glucose 1-phosphate => UDP-glucose. UTP + D-Glucose 1-phosphate <=> Diphosphate + UDP-glucose (R00289, EC 2.7.7.9). Catalysed by UTP--glucose-1-phosphate uridylyltransferase: galU (NCTC10839_00287).
UDP-glucose <=> UDP-alpha-D-galactose (R00291, EC 5.1.3.2). Catalysed by UDP-glucose 4-epimerase: galE (NCTC10839_00902).
D-Glucose 1-phosphate => ADP-glucose. ATP + D-Glucose 1-phosphate <=> Diphosphate + ADP-glucose (R00948, EC 2.7.7.27). Catalysed by glucose-1-phosphate adenylyltransferase: glgC (NCTC10839_01539).
alpha-D-Glucose 6-phosphate <=> D-Fructose 6-phosphate (R13199, EC 5.3.1.9). Catalysed by glucose-6-phosphate isomerase: pgi (NCTC10839_01279).

## Modules complete in this genome
CMP-KDO biosynthesis, ribulose-5P => CMP-KDO (M00063)
ADP-LDmanHep biosynthesis, sedoheptulose-7P => ADP-LDmanHep (M00064)
UDP-Gal biosynthesis, Gal => UDP-Gal (M00554)
UDP-GlcNAc biosynthesis, prokaryotes, Fru-6P => UDP-GlcNAc (M00909)
UDP-MurNAc biosynthesis, Fru-6P => UDP-MurNAc (M00995)
